Pathway: Monobactam biosynthesis - Corynebacterium pseudotuberculosis FRC41
KEGG pathway cpu00261
Organism: Corynebacterium pseudotuberculosis FRC41 (Prokaryotes > Bacteria > Actinomycetota > Corynebacterium)
Genes are placed on KEGG's reference pathway by orthology. The organism may not use every step.
Class: Metabolism > Biosynthesis of other secondary metabolites

Monobactams are beta-lactam antibiotics containing a monocyclic beta-lactam nucleus, which is structurally different from penicillin and cephalosporin core structures with another fused ring. This diagram shows biosynthesis of nocardicin A, a naturally occurring monobactam, via the pentapeptide formed by condensation of L-4-hydroxyphenylglycine (L-pHPG), L-arginine and L-serine. Other naturally occurring monobactams are also shown but the biosynthetic pathway is not yet fully characterized. Sulfazecin and other 3-aminomonobactamic acid derivatives are derived from serine or threonine, and tabtoxinine-beta-lactam is a phytotoxin. Aztreonam, a synthetic monobactam originally isolated as SQ 26,180 from Chromobacterium violaceum, is the first clinically used monobactam.

## Reactions
* L-Aspartate => 4-Phospho-L-aspartate. ATP + L-Aspartate <=> ADP + 4-Phospho-L-aspartate (R00480, EC 2.7.2.4). Catalysed by aspartate kinase: CPFRC_00880.
* Pyruvate + L-Aspartate 4-semialdehyde => (2S,4S)-4-Hydroxy-2,3,4,5-tetrahydrodipicolinate. L-Aspartate 4-semialdehyde + Pyruvate <=> (2S,4S)-4-Hydroxy-2,3,4,5-tetrahydrodipicolinate + H2O (R10147, EC 4.3.3.7). Catalysed by 4-hydroxy-tetrahydrodipicolinate synthase: dapA (CPFRC_06390), CPFRC_08235, CPFRC_10445.
* (2S,4S)-4-Hydroxy-2,3,4,5-tetrahydrodipicolinate => 2,3,4,5-Tetrahydrodipicolinate. 2,3,4,5-Tetrahydrodipicolinate + NAD+ + H2O <=> (2S,4S)-4-Hydroxy-2,3,4,5-tetrahydrodipicolinate + NADH + H+ (R04198, EC 1.17.1.8). Catalysed by 4-hydroxy-tetrahydrodipicolinate reductase: CPFRC_06400.
* (2S,4S)-4-Hydroxy-2,3,4,5-tetrahydrodipicolinate => 2,3,4,5-Tetrahydrodipicolinate. 2,3,4,5-Tetrahydrodipicolinate + NADP+ + H2O <=> (2S,4S)-4-Hydroxy-2,3,4,5-tetrahydrodipicolinate + NADPH + H+ (R04199, EC 1.17.1.8). Catalysed by 4-hydroxy-tetrahydrodipicolinate reductase: CPFRC_06400.

## Other genes on the map
* CPFRC_00890: aspartate-semialdehyde dehydrogenase [K00133; EC 1.2.1.11]
